Pathway: Thiamine metabolism - Stutzerimonas stutzeri DSM 10701
KEGG pathway psj00730
Organism: Stutzerimonas stutzeri DSM 10701 (Prokaryotes > Bacteria > other Gammaproteobacteria > Stutzerimonas)
Derived from the reference map by orthology, which does not show that the pathway is active here.
Class: Metabolism > Metabolism of cofactors and vitamins

## Thiamine biosynthesis, prokaryotes, AIR (+ DXP/glycine) => TMP/TPP (module M00895, partly present)
1. Sulfur-carrier protein => Adenylyl-[sulfur-carrier protein]. Reaction R07459. No gene is listed for this step.
2. Adenylyl-[sulfur-carrier protein] => Thiocarboxy-[sulfur-carrier protein]. [Enzyme]-S-sulfanylcysteine + Adenylyl-[sulfur-carrier protein] + Reduced acceptor <=> AMP + Thiocarboxy-[sulfur-carrier protein] + [Enzyme]-cysteine + Acceptor (R07461, EC 2.8.1.4). Catalysed by tRNA uracil 4-sulfurtransferase: PSJM300_17775.
3. New starting compound: Glycine => Iminoglycine. Glycine + Oxygen <=> Iminoglycine + Hydrogen peroxide (R07463, EC 1.4.3.19). Catalysed by glycine oxidase: PSJM300_16420.
4. 1-Deoxy-D-xylulose 5-phosphate + Iminoglycine + Thiocarboxy-[sulfur-carrier protein] => 2-[(2R,5Z)-2-Carboxy-4-methylthiazol-5(2H)-ylidene]ethyl phosphate. 1-Deoxy-D-xylulose 5-phosphate + Iminoglycine + Thiocarboxy-[sulfur-carrier protein] <=> 2-[(2R,5Z)-2-Carboxy-4-methylthiazol-5(2H)-ylidene]ethyl phosphate + Sulfur-carrier protein + 2 H2O (R10247, EC 2.8.1.10). Catalysed by thiazole synthase: thiG (PSJM300_01535).
5. 2-[(2R,5Z)-2-Carboxy-4-methylthiazol-5(2H)-ylidene]ethyl phosphate => 2-(2-Carboxy-4-methylthiazol-5-yl)ethyl phosphate. Reaction R09977. No gene is listed for this step.
6. New starting compound: Aminoimidazole ribotide => 4-Amino-2-methyl-5-(phosphooxymethyl)pyrimidine. Aminoimidazole ribotide + S-Adenosyl-L-methionine <=> 4-Amino-2-methyl-5-(phosphooxymethyl)pyrimidine + 5'-Deoxyadenosine + L-Methionine + Formate + CO (R03472, EC 4.1.99.17). Catalysed by phosphomethylpyrimidine synthase: PSJM300_02245.
7. 4-Amino-2-methyl-5-(phosphooxymethyl)pyrimidine => 4-Amino-5-hydroxymethyl-2-methylpyrimidine diphosphate. ATP + 4-Amino-2-methyl-5-(phosphooxymethyl)pyrimidine <=> ADP + 4-Amino-5-hydroxymethyl-2-methylpyrimidine diphosphate (R04509, EC 2.7.4.7). Catalysed by hydroxymethylpyrimidine/phosphomethylpyrimidine kinase: PSJM300_02110.
8. 4-Amino-5-hydroxymethyl-2-methylpyrimidine diphosphate + 2-(2-Carboxy-4-methylthiazol-5-yl)ethyl phosphate => Thiamin monophosphate. 4-Amino-5-hydroxymethyl-2-methylpyrimidine diphosphate + 2-(2-Carboxy-4-methylthiazol-5-yl)ethyl phosphate <=> Thiamin monophosphate + Diphosphate + CO2 (R10712, EC 2.5.1.3). Catalysed by thiamine-phosphate pyrophosphorylase: thiE (PSJM300_02105).
9. Thiamin monophosphate => Thiamin diphosphate. ATP + Thiamin monophosphate <=> ADP + Thiamin diphosphate (R00617, EC 2.7.4.16). Catalysed by thiamine-monophosphate kinase: PSJM300_15935.

## Thiamine salvage pathway, HMP/HET => TMP (module M00899, partly present)
1. 5-(2-Hydroxyethyl)-4-methylthiazole => 4-Methyl-5-(2-phosphooxyethyl)thiazole. Reaction R04448. No gene is listed for this step.
2. New starting compound: 4-Amino-5-hydroxymethyl-2-methylpyrimidine => 4-Amino-2-methyl-5-(phosphooxymethyl)pyrimidine. ATP + 4-Amino-5-hydroxymethyl-2-methylpyrimidine <=> ADP + 4-Amino-2-methyl-5-(phosphooxymethyl)pyrimidine (R03471, EC 2.7.1.49). Catalysed by hydroxymethylpyrimidine/phosphomethylpyrimidine kinase: PSJM300_02110.
3. 4-Amino-2-methyl-5-(phosphooxymethyl)pyrimidine => 4-Amino-5-hydroxymethyl-2-methylpyrimidine diphosphate. Reaction R04509 (PSJM300_02110), as in step 7 of module M00895.
4. 4-Amino-5-hydroxymethyl-2-methylpyrimidine diphosphate + 4-Methyl-5-(2-phosphooxyethyl)thiazole => Thiamin monophosphate. 4-Amino-5-hydroxymethyl-2-methylpyrimidine diphosphate + 4-Methyl-5-(2-phosphooxyethyl)thiazole <=> Diphosphate + Thiamin monophosphate (R03223, EC 2.5.1.3). Catalysed by thiamine-phosphate pyrophosphorylase: thiE.

## Further reactions
Thiamin monophosphate => Thiamine. Thiamin monophosphate + H2O <=> Thiamine + Orthophosphate (R02135, EC 3.1.3.100). Catalysed by ribosome biogenesis GTPase / thiamine phosphate phosphatase: PSJM300_17270.
Thiamin diphosphate => Thiamin monophosphate. Thiamin diphosphate + H2O <=> Thiamin monophosphate + Orthophosphate (R00615, EC 3.6.1.-). Catalysed by ribosome biogenesis GTPase / thiamine phosphate phosphatase: PSJM300_17270.
Thiamin diphosphate => Thiamin triphosphate. Thiamin diphosphate + ADP <=> Thiamin triphosphate + AMP (R11319, EC 2.7.4.3). Catalysed by adenylate kinase: adk (PSJM300_13165).
D-Glyceraldehyde 3-phosphate + Pyruvate => 1-Deoxy-D-xylulose 5-phosphate. Pyruvate + D-Glyceraldehyde 3-phosphate <=> 1-Deoxy-D-xylulose 5-phosphate + CO2 (R05636, EC 2.2.1.7). Catalysed by 1-deoxy-D-xylulose-5-phosphate synthase: PSJM300_15875.
[Enzyme]-cysteine + L-Cysteine => [Enzyme]-S-sulfanylcysteine. [Enzyme]-cysteine + L-Cysteine <=> [Enzyme]-S-sulfanylcysteine + L-Alanine (R07460, EC 2.8.1.7). Catalysed by cysteine desulfurase: PSJM300_12845.
